pyrimidine deoxyribonucleotides de novo biosynthesis IV in an organism or community that the file does not name
Subsystem of filtered-Reactions.tbl (DriesClose/Validation-PaRMMoSaHN), a genome-scale metabolic model of an organism or community that the file does not name. It holds 36 reactions and 16 genes.

1. ATP phosphohydrolase (protein-secreting) (rxn00062_c0), EC 7.1.2.2, 3.6.3.14
   H2O + ATP -> Phosphate + H+ + ADP  (cytosol)
   Genes: (HFBJIN_02365 and HFBJIN_02375) or HFBJIN_01595 or HFBJIN_05650 or HFBJIN_06370 or HFBJIN_10895 or HFBJIN_11160 or HFBJIN_14435 or HFBJIN_14440 or HFBJIN_17135 or HFBJIN_17180

2. ATP:2'-deoxy-5-hydroxymethylcytidine-5'-diphosphate phosphotransferase (rxn00107_c0), EC 2.7.4.6
   ATP + 2'-Deoxy-5-hydroxymethylcytidine-5'-diphosphate <-> ADP + 2'-Deoxy-5-hydroxymethylcytidine-5'-triphosphate  (cytosol)
   Genes: HFBJIN_01030

3. ATP:UDP phosphotransferase (rxn00117_c0), EC 2.7.4.6
   ATP + UDP <-> ADP + UTP  (cytosol)
   Genes: HFBJIN_01030

4. UTP phosphohydrolase (rxn00120_c0), EC 3.6.1.15
   H2O + UTP -> Phosphate + H+ + UDP  (cytosol)

5. ATP:GDP phosphotransferase (rxn00237_c0), EC 2.7.4.6
   ATP + GDP <-> ADP + GTP  (cytosol)
   Genes: HFBJIN_01030

6. GTP phosphohydrolase (vesicle-releasing) (rxn00241_c0), EC 3.6.1.15
   H2O + GTP -> Phosphate + H+ + GDP  (cytosol)

7. Thiamin diphosphate phosphohydrolase (rxn00436_c0), EC 3.6.1.15
   H2O + TPP -> Phosphate + 2 H+ + Thiamine phosphate  (cytosol)

8. nucleoside-triphosphatase (XTP) (rxn09012_c0), EC 3.6.1.15
   H2O + XTP -> Phosphate + H+ + XDP  (cytosol)

9. ATP:nucleoside-diphosphate phosphotransferase (rxn00238_c0), EC 2.7.4.6
   ATP + NDP <-> ADP + NTP  (cytosol)
   Genes: HFBJIN_01030

10. NTP phosphohydrolase (rxn01666_c0), EC 3.6.1.15
   H2O + NTP -> Phosphate + H+ + NDP  (cytosol)

11. CTP phosphohydrolase (rxn00408_c0), EC 3.6.1.15
   H2O + CTP -> Phosphate + H+ + CDP  (cytosol)

12. ATP:CDP phosphotransferase (rxn00409_c0), EC 2.7.4.6
   ATP + CDP <-> ADP + CTP  (cytosol)
   Genes: HFBJIN_01030

13. 2'-Deoxycytidine diphosphate:oxidized-thioredoxin 2'-oxidoreductase (rxn06076_c0), EC 1.17.4.1
   CDP + trdrd -> H2O + dCDP + trdox  (cytosol)
   Genes: HFBJIN_01145 and HFBJIN_01150

14. ATP:dCDP phosphotransferase (rxn01673_c0), EC 2.7.4.6
   ATP + dCDP <-> ADP + dCTP  (cytosol)
   Genes: HFBJIN_01030

15. dCTP aminohydrolase (dUMP-forming) (rxn05059_c0), EC 3.5.4.30
   2 H2O + dCTP -> PPi + H+ + NH3 + dUMP  (cytosol)

16. ATP:dUMP phosphotransferase (rxn01517_c0), EC 2.7.4.12, 2.7.4.13, 2.7.4.9
   H+ + ATP + dUMP <-> ADP + dUDP  (cytosol)
   Genes: HFBJIN_00725

17. ATP:dUDP phosphotransferase (rxn01678_c0), EC 2.7.4.6
   ATP + dUDP <-> ADP + dUTP  (cytosol)
   Genes: HFBJIN_01030

18. dUTP nucleotidohydrolase (rxn01677_c0), EC 3.6.1.15
   H2O + dUTP -> Phosphate + H+ + dUDP  (cytosol)

19. 5,10-Methylenetetrahydrofolate:dUMP C-methyltransferase (rxn01520_c0), EC 2.1.1.45
   5-10-Methylenetetrahydrofolate + dUMP -> Dihydrofolate + dTMP  (cytosol)
   Genes: HFBJIN_25350

20. ATP:dTMP phosphotransferase (rxn01513_c0), EC 2.7.4.12, 2.7.4.13, 2.7.4.9
   H+ + ATP + dTMP <-> ADP + dTDP  (cytosol)
   Genes: HFBJIN_00725

21. ATP:dTDP phosphotransferase (rxn01512_c0), EC 2.7.4.6
   ATP + dTDP <-> ADP + TTP  (cytosol)
   Genes: HFBJIN_01030

22. NUCLEOSIDE-TRIPHOSPHATASE-RXN (rxn38189_c0), EC 3.6.1.15
   H2O + TTP -> Phosphate + H+ + dTDP  (cytosol)

23. TMDSf (rxn11007_c0), EC 2.1.1.45
   5-10-Methylenetetrahydrofolate + dUMP + FMNH2 <-> H+ + FMN + Tetrahydrofolate + dTMP  (cytosol)
   Genes: HFBJIN_25350

24. nucleoside triphosphate phosphohydrolase (rxn10584_c0), EC 3.6.1.15
   H2O + dCTP -> Phosphate + H+ + dCDP  (cytosol)

25. 2'-Deoxyribonucleoside diphosphate:oxidized-thioredoxin 2'-oxidoreductase (rxn06641_c0), EC 1.17.4.1
   H2O + trdox + 2'-Deoxyribonucleoside diphosphate <-> trdrd + Ribonucleoside diphosphate  (cytosol)
   Genes: HFBJIN_01145 and HFBJIN_01150

26. 2'-Deoxyadenosine 5'-diphosphate:oxidized-thioredoxin 2'-oxidoreductase (rxn05231_c0), EC 1.17.4.1
   ADP + trdrd -> H2O + dADP + trdox  (cytosol)
   Genes: HFBJIN_01145 and HFBJIN_01150

27. ATP:dADP phosphotransferase (rxn00839_c0), EC 2.7.4.6
   ATP + dADP <-> ADP + dATP  (cytosol)
   Genes: HFBJIN_01030

28. nucleoside triphosphate phosphohydrolase (rxn10583_c0), EC 3.6.1.15
   H2O + dATP -> Phosphate + H+ + dADP  (cytosol)

29. 2'-Deoxyguanosine 5'-diphosphate:oxidized-thioredoxin 2'-oxidoreductase (rxn05233_c0), EC 1.17.4.1
   GDP + trdrd -> H2O + dGDP + trdox  (cytosol)
   Genes: HFBJIN_01145 and HFBJIN_01150

30. ATP:dGDP phosphotransferase (rxn01353_c0), EC 2.7.4.6
   ATP + dGDP <-> ADP + dGTP  (cytosol)
   Genes: HFBJIN_01030

31. nucleoside triphosphate phosphohydrolase (rxn09516_c0), EC 3.6.1.15
   H2O + dGTP -> Phosphate + H+ + dGDP  (cytosol)

32. 2'-Deoxyuridine 5'-diphosphate:oxidized-thioredoxin 2'-oxidoreductase (rxn06075_c0), EC 1.17.4.1
   UDP + trdrd -> H2O + dUDP + trdox  (cytosol)
   Genes: HFBJIN_01145 and HFBJIN_01150

33. ITP phosphohydrolase (rxn00513_c0), EC 3.6.1.15
   H2O + ITP -> Phosphate + H+ + IDP  (cytosol)

34. ATP:IDP phosphotransferase (rxn00515_c0), EC 2.7.4.6
   ATP + IDP <-> ADP + ITP  (cytosol)
   Genes: HFBJIN_01030

35. ATP:dIDP phosphotransferase (rxn02517_c0), EC 2.7.4.6
   ATP + dIDP <-> ADP + dITP  (cytosol)
   Genes: HFBJIN_01030

36. nucleoside-triphosphatase (dITP) (rxn09011_c0), EC 3.6.1.15
   H2O + dITP -> Phosphate + H+ + dIDP  (cytosol)